One subsystem of Generated by homology with MetaCyc database (JunGeng/Microbiota-D3), a genome-scale metabolic model of Phocaeicola plebeius DSM 17135: 4 reactions and 4 genes.

1. inosine monophosphate cyclohydrolase;IMP cyclohydrolase, EC 3.5.4.10
   IMP + H2O <=> 5-formamido-1-(5-phospho-D-ribosyl)-imidazole-4-carboxamide  (system)
   Genes: BACPLE_RS11570 [WP_007562101.1] or WP_007562109.1

2. phosphoribosylaminoimidazolecarboxamide formyltransferase;AICAR transformylase;aminoimidazole carboxamide ribonucleotide formyltransferase, EC 2.1.2.3
   5-amino-1-(5-phospho-D-ribosyl)imidazole-4-carboxamide + FORMYL-THF-GLU-N <=> 5-formamido-1-(5-phospho-D-ribosyl)-imidazole-4-carboxamide + H4PteGlun  (system)
   Genes: BACPLE_RS11570 [WP_007562101.1] or WP_007562109.1

3. phosphoribosylaminoimidazole-succinocarboxamide synthase;phosphoribosylamidoimidazole-succinocarboxamide synthetase, EC 6.3.2.6
   ATP + L-aspartate + 5-amino-1-(5-phospho-D-ribosyl)imidazole-4-carboxylate => ADP + 5'-phosphoribosyl-4-(N-succinocarboxamide)-5-aminoimidazole + H+ + phosphate  (system)
   Genes: BACPLE_RS12300 [WP_007562397.1]

4. adenylosuccinate lyase;SAICAR lyase;5'-phosphoribosyl-4-(N-succinocarboxamide)-5-aminoimidazole lyase, EC 4.3.2.2
   5'-phosphoribosyl-4-(N-succinocarboxamide)-5-aminoimidazole <=> 5-amino-1-(5-phospho-D-ribosyl)imidazole-4-carboxamide + fumarate  (system)
   Genes: purB [WP_040313432.1]

Subsystem: inosine-5'-phosphate biosynthesis I